Valine, leucine, and isoleucine metabolism in an organism or community that the file does not name
Subsystem of F2R14 (sirno/niche_expansion_data), a genome-scale metabolic model of an organism or community that the file does not name. It holds 15 reactions and 16 genes.
The model file names no subsystems; reactions are grouped by the subsystem or pathway that their identifiers have in BiGG, VMH, KEGG or MetaCyc, so a group may be only a fragment of its pathway.

1. Acetolactate synthase (ACLS), EC 2.2.1.6
   H+ + 2 Pyruvate → (S)-2-Acetolactate + CO2  (cytosol)
   Genes: SEED_fig_6666666_304703_peg_3624 or SEED_fig_6666666_304703_peg_817 or (SEED_fig_6666666_304703_peg_817 and SEED_fig_6666666_304703_peg_819)

2. Ketol-acid reductoisomerase (2,3-dihydroxy-3-methylbutanoate) (KARA1), EC 1.1.1.86
   (R)-2,3-Dihydroxy-3-methylbutanoate + Nicotinamide adenine dinucleotide phosphate ⇌ (S)-2-Acetolactate + H+ + Nicotinamide adenine dinucleotide phosphate - reduced  (cytosol)
   Genes: SEED_fig_6666666_304703_peg_1510

3. Dihydroxy-acid dehydratase (2,3-dihydroxy-3-methylbutanoate) (DHAD1), EC 4.2.1.9
   (R)-2,3-Dihydroxy-3-methylbutanoate → 3-Methyl-2-oxobutanoate + H2O  (cytosol)
   Genes: SEED_fig_6666666_304703_peg_104 or SEED_fig_6666666_304703_peg_1786 or SEED_fig_6666666_304703_peg_2011 or SEED_fig_6666666_304703_peg_2370 or SEED_fig_6666666_304703_peg_294

4. 2-isopropylmalate synthase (IPPS), EC 2.3.3.13
   3-Methyl-2-oxobutanoate + Acetyl-CoA + H2O → 3-Carboxy-3-hydroxy-4-methylpentanoate + Coenzyme A + H+  (cytosol)
   Genes: SEED_fig_6666666_304703_peg_1102 or SEED_fig_6666666_304703_peg_2217

5. 2-isopropylmalate hydratase (IPPMIb), EC 4.2.1.33
   2-Isopropylmaleate + H2O ⇌ 3-Carboxy-3-hydroxy-4-methylpentanoate  (cytosol)
   Genes: SEED_fig_6666666_304703_peg_1928 or (SEED_fig_6666666_304703_peg_1928 and SEED_fig_6666666_304703_peg_1929)

6. Valine transaminase (VALTA), EC 2.6.1.6
   2-Oxoglutarate + L-Valine ⇌ 3-Methyl-2-oxobutanoate + L-Glutamate  (cytosol)
   Genes: SEED_fig_6666666_304703_peg_126

7. Isoleucine transaminase (ILETA), EC 2.6.1.42
   2-Oxoglutarate + L-Isoleucine ⇌ (S)-3-Methyl-2-oxopentanoate + L-Glutamate  (cytosol)
   Genes: SEED_fig_6666666_304703_peg_126

8. Leucine transaminase (irreversible) (LEUTAi), EC 2.6.1.67
   4-Methyl-2-oxopentanoate + L-Glutamate → 2-Oxoglutarate + L-Leucine  (cytosol)
   Genes: SEED_fig_6666666_304703_peg_126

9. 3-isopropylmalate dehydrogenase (IPMD), EC 1.1.1.85
   3-Carboxy-2-hydroxy-4-methylpentanoate + Nicotinamide adenine dinucleotide → 3-Carboxy-4-methyl-2-oxopentanoate + H+ + Nicotinamide adenine dinucleotide - reduced  (cytosol)
   Genes: SEED_fig_6666666_304703_peg_1935

10. 2-Oxo-4-methyl-3-carboxypentanoate decarboxylation (OMCDC), EC 1.1.1.85
   3-Carboxy-4-methyl-2-oxopentanoate + H+ → 4-Methyl-2-oxopentanoate + CO2  (cytosol)
   Genes: none (spontaneous)

11. 3-isopropylmalate dehydratase (IPPMIa), EC 4.2.1.33
   3-Carboxy-2-hydroxy-4-methylpentanoate ⇌ 2-Isopropylmaleate + H2O  (cytosol)
   Genes: SEED_fig_6666666_304703_peg_1928 or (SEED_fig_6666666_304703_peg_1928 and SEED_fig_6666666_304703_peg_1929)

12. L-threonine deaminase (THRD_L), EC 4.3.1.19
   L-Threonine → 2-Oxobutanoate + Ammonium  (cytosol)
   Genes: SEED_fig_6666666_304703_peg_183

13. 2-aceto-2-hydroxybutanoate synthase (ACHBS), EC 2.2.1.6
   2-Oxobutanoate + H+ + Pyruvate → (S)-2-Aceto-2-hydroxybutanoate + CO2  (cytosol)
   Genes: SEED_fig_6666666_304703_peg_3624 or SEED_fig_6666666_304703_peg_817 or (SEED_fig_6666666_304703_peg_817 and SEED_fig_6666666_304703_peg_819)

14. Ketol-acid reductoisomerase (2-Acetolactate) (KARA2), EC 1.1.1.86
   (S)-2-Aceto-2-hydroxybutanoate + H+ + Nicotinamide adenine dinucleotide phosphate - reduced ⇌ (R)-2,3-Dihydroxy-3-methylpentanoate + Nicotinamide adenine dinucleotide phosphate  (cytosol)
   Genes: SEED_fig_6666666_304703_peg_1510

15. Dihydroxy-acid dehydratase (2,3-dihydroxy-3-methylpentanoate) (DHAD2), EC 4.2.1.9
   (R)-2,3-Dihydroxy-3-methylpentanoate → (S)-3-Methyl-2-oxopentanoate + H2O  (cytosol)
   Genes: SEED_fig_6666666_304703_peg_104 or SEED_fig_6666666_304703_peg_1786 or SEED_fig_6666666_304703_peg_2011 or SEED_fig_6666666_304703_peg_2370 or SEED_fig_6666666_304703_peg_294